One subsystem of miBC2022_Anaerotardibacter_muris_CLA_AA_M13-draft (thh32/MiMiC2), a genome-scale metabolic model of an organism or community that the file does not name: 5 reactions and 7 genes.

reaction | equation | compartment | EC | gene rule | PMID
Glycerol:NAD+ oxidoreductase | NAD + Glycerol ⇌ H+ + NADH + D-Glyceraldehyde | cytosol | 1.1.1.21, 1.1.1.139 | NODE_1_length_475860_cov_74.251346_313470_314249 or NODE_1_length_475860_cov_74.251346_74431_75231 or NODE_1_length_475860_cov_74.251346_69775_70548 or NODE_9_length_81827_cov_67.621713_72438_73238 | -
L-Leucine:2-oxoglutarate aminotransferase | 2-Oxoglutarate + L-Leucine ⇌ L-Glutamate + 4MOP | cytosol | 2.6.1.42 | NODE_1_length_475860_cov_74.251346_391914_390994 or NODE_1_length_475860_cov_74.251346_374836_373673 | -
L-Valine:2-oxoglutarate aminotransferase | 2-Oxoglutarate + L-Valine ⇌ L-Glutamate + 3-Methyl-2-oxobutanoate | cytosol | 2.6.1.42 | NODE_1_length_475860_cov_74.251346_391914_390994 or NODE_1_length_475860_cov_74.251346_374836_373673 | -
L-Isoleucine:2-oxoglutarate aminotransferase | 2-Oxoglutarate + L-Isoleucine ⇌ L-Glutamate + 3MOP | cytosol | 2.6.1.42 | NODE_1_length_475860_cov_74.251346_391914_390994 or NODE_1_length_475860_cov_74.251346_374836_373673 | -
Retinol:NAD+ oxidoreductase | NAD + Retinol ⇌ H+ + NADH + Retinal | cytosol | 1.1.1.105 | NODE_1_length_475860_cov_74.251346_80471_81286 | -

Genes: NODE_1_length_475860_cov_74.251346_313470_314249, NODE_1_length_475860_cov_74.251346_74431_75231, NODE_1_length_475860_cov_74.251346_69775_70548, NODE_9_length_81827_cov_67.621713_72438_73238, NODE_1_length_475860_cov_74.251346_391914_390994, NODE_1_length_475860_cov_74.251346_374836_373673, NODE_1_length_475860_cov_74.251346_80471_81286

Subsystem: L-leucine degradation III